Sulfur Metabolism (Propanesulfonate) (SMP0440806)

Organism: Escherichia coli O157:H7 str. EC4115
Category: Metabolite Pathway / Metabolic

Summary
The sulfur metabolism pathway starts in three possible ways. The first is the uptake of sulfate through an active transport reaction via a sulfate transport system containing an ATP-binding protein which hydrolyses ATP. Sulfate is converted by the sulfate adenylyltransferase enzymatic complex to adenosine phosphosulfate through the addition of adenine from a molecule of ATP, along with one phosphate group. Adenosine phosphosulfate is further converted to phoaphoadenosine phosphosulfate through an ATP hydrolysis and dehydrogenation reaction by the adenylyl-sulfate kinase. Phoaphoadenosine phosphosulfate is finally dehydrogenated and converted to sulfite by phosphoadenosine phosphosulfate reductase. This reaction requires magnesium, and adenosine 3',5'-diphosphate is the bi-product. A thioredoxin is also oxidized. Sulfite can also be produced from the dehydrogenation of cyanide along with the conversion of thiosulfate to thiocyanate by the thiosulfate sulfurtransferase enzymatic complex. Sulfite next undergoes a series of reactions that lead to the production of pyruvic acid, which is a precursor for pathways such as gluconeogenesis. The first reaction in this series is the conversion of sulfite to hydrogen sulfide through hygrogenation and the deoxygenation of sulfite to form a water molecule. The reaction is catalyzed by the sulfite reductase [NADPH] flavoprotein alpha and beta components. Siroheme, 4Fe-4S, flavin mononucleotide, and FAD function as cofactors or prosthetic groups. Hydrogen sulfide next undergoes dehydrogenation in a reversible reaction to form L-Cysteine and acetic acid, via the cysteine synthase complex and the coenzyme pyridoxal 5'-phosphate. L-Cysteine is dehydrogenated and converted to 2-aminoacrylic acid (a bronsted acid) and hydrogen sulfide(which may be reused) by a larger enzymatic complex composed of cysteine synthase A/B, protein malY, cystathionine-β-lyase, and tryptophanase, along with the coenzyme pyridoxal 5'-phosphate. 2-aminoacrylic acid isomerizes to 2-iminopropanoate, which along with a water molecule and a hydrogen ion is lastly converted to pyruvic acid and ammonium in a spontaneous fashion. The second possible initial starting point for sulfur metabolism is the import of taurine(an alternate sulfur source) into the cytoplasm via the taurine ABC transporter complex. Taurine, oxoglutaric acid, and oxygen are converted to sulfite by the alpha-ketoglutarate-dependent taurine dioxygenase. Carbon dioxide, succinic acid, and aminoacetaldehyde are bi-products of this reaction. Sulfite next enters pyruvic acid synthesis as already described. The third variant of sulfur metabolism starts with the import of an alkyl sulfate, in this case 1-butanesulfonate, into the cytoplasm via an aliphatic sulfonate ABC transporter complex which hydrolyses ATP. 1-butanesulfonate is dehydrogenated and along with oxygen is converted to sulfite and betaine aldehyde by the FMNH2-dependent alkanesulfonate monooxygenase enzyme. Water and flavin mononucleotide(which is used in a subsequent reaction as a prosthetic group) are also produced. Sulfite is next converted to pyruvic acid by the process already described.

References
PMID 2185135, PMID 1316900, PMID 9278503, PMID 16738553, PMID 1332767, PMID 8955387, PMID 3045764, PMID 1712397, PMID 9097039, PMID 14672665, PMID 7982894, PMID 9